One subsystem of tarmodelcandida only guolv (hongzhonglu/AlphaGEM), a genome-scale metabolic model of an organism or community that the file does not name: 180 reactions and 17 genes (part 1 of 2).

1. 4PP-IP5 depyrophosphorylation to IP6, EC 2.7.4.21, 2.7.4.24, 3.6.1.52, 3.6.1.60
   4-diphospho-1D-myo-inositol pentakisphosphate + H2O => H+ + myo-inositol hexakisphosphate + phosphate  (cytosol)
   Genes: A0A1D8PMU9 or Q5AGF0
   Evidence: PMID 17412958
   Note: model.S(601,56) curated (PR #222) | rxnDirection curated (PR #227)

2. 5-diphosphoinositol-1,2,3,4,6-pentakisphosphate diphosphohydrolase, EC 3.6.1.52, 3.6.1.60
   5-diphospho-1D-myo-inositol pentakisphosphate + H2O => H+ + myo-inositol hexakisphosphate + phosphate  (cytosol)
   Genes: Q5AGF0
   Evidence: PMID 10419486
   Note: model.S(601,65) curated (PR #222)

3. 5PP-IP5 pyrophosphorylation to 4,5-PP2-IP4, EC 2.7.4.21, 2.7.4.24
   5-diphospho-1D-myo-inositol pentakisphosphate + 2 H+ + phosphate <=> 4,5-bis(diphospho)-1D-myo-inositol tetrakisphosphate + H2O  (cytosol)
   Genes: A0A1D8PMU9
   Evidence: PMID 17412958

4. 5PP-IP5 pyrophosphorylation to 5,6-PP2-IP4, EC 2.7.4.21, 2.7.4.24
   5-diphospho-1D-myo-inositol pentakisphosphate + 2 H+ + phosphate <=> 5,6-bis(diphospho)-1D-myo-inositol tetrakisphosphate + H2O  (cytosol)
   Genes: A0A1D8PMU9
   Evidence: PMID 17412958

5. diphosphoinositol-1,3,4,6-tetrakisphosphate diphosphohydrolase, EC 3.6.1.52, 3.6.1.60
   5,6-bis(diphospho)-1D-myo-inositol tetrakisphosphate + 3 H2O => 3 H+ + myo-inositol 1,3,4,5,6-pentakisphosphate + 3 phosphate  (cytosol)
   Genes: Q5AGF0
   Evidence: PMID 10419486
   Note: model.S(601,314) curated (PR #222)

6. 6PP-IP5 depyrophosphorylation to IP6, EC 2.7.4.21, 2.7.4.24, 3.6.1.52, 3.6.1.60
   6-diphospho-1D-myo-inositol pentakisphosphate + H2O => H+ + myo-inositol hexakisphosphate + phosphate  (cytosol)
   Genes: A0A1D8PMU9 or Q5AGF0
   Evidence: PMID 17412958
   Note: model.S(601,75) curated (PR #222) | rxnDirection curated (PR #227)

7. myo-inositol-1-phosphate synthase, EC 5.5.1.4
   D-glucose 6-phosphate => 1D-myo-inositol 1-phosphate  (cytosol)
   Genes: P42800

8. PI synthase (1-16:0, 2-16:1), ER membrane, EC 2.7.8.11
   CDP-diacylglycerol (1-16:0, 2-16:1) + myo-inositol => 2 H+ + CMP + 1-phosphatidyl-1D-myo-inositol (1-16:0, 2-16:1)  (erm)
   Genes: Q59RA2
   Evidence: PMID 22345606
   Note: model.S(1281,1146) curated (PR #222)

9. PI synthase (1-16:1, 2-16:1), ER membrane, EC 2.7.8.11
   CDP-diacylglycerol (1-16:1, 2-16:1) + myo-inositol => 2 H+ + CMP + 1-phosphatidyl-1D-myo-inositol (1-16:1, 2-16:1)  (erm)
   Genes: Q59RA2
   Evidence: PMID 22345606
   Note: model.S(1281,1147) curated (PR #222)

10. PI synthase (1-18:0, 2-16:1), ER membrane, EC 2.7.8.11
   CDP-diacylglycerol (1-18:0, 2-16:1) + myo-inositol => 2 H+ + CMP + 1-phosphatidyl-1D-myo-inositol (1-18:0, 2-16:1)  (erm)
   Genes: Q59RA2
   Evidence: PMID 22345606
   Note: model.S(1281,1148) curated (PR #222)

11. PI synthase (1-18:1, 2-16:1), ER membrane, EC 2.7.8.11
   CDP-diacylglycerol (1-18:1, 2-16:1) + myo-inositol => 2 H+ + CMP + 1-phosphatidyl-1D-myo-inositol (1-18:1, 2-16:1)  (erm)
   Genes: Q59RA2
   Evidence: PMID 22345606
   Note: model.S(1281,1149) curated (PR #222)

12. PI synthase (1-16:0, 2-18:1), ER membrane, EC 2.7.8.11
   CDP-diacylglycerol (1-16:0, 2-18:1) + myo-inositol => 2 H+ + CMP + 1-phosphatidyl-1D-myo-inositol (1-16:0, 2-18:1)  (erm)
   Genes: Q59RA2
   Evidence: PMID 22345606
   Note: model.S(1281,1150) curated (PR #222)

13. PI synthase (1-16:1, 2-18:1), ER membrane, EC 2.7.8.11
   CDP-diacylglycerol (1-16:1, 2-18:1) + myo-inositol => 2 H+ + CMP + 1-phosphatidyl-1D-myo-inositol (1-16:1, 2-18:1)  (erm)
   Genes: Q59RA2
   Evidence: PMID 22345606
   Note: model.S(1281,1151) curated (PR #222)

14. PI synthase (1-18:0, 2-18:1), ER membrane, EC 2.7.8.11
   CDP-diacylglycerol (1-18:0, 2-18:1) + myo-inositol => 2 H+ + CMP + 1-phosphatidyl-1D-myo-inositol (1-18:0, 2-18:1)  (erm)
   Genes: Q59RA2
   Evidence: PMID 22345606
   Note: model.S(1281,1152) curated (PR #222)

15. PI synthase (1-18:1, 2-18:1), ER membrane, EC 2.7.8.11
   CDP-diacylglycerol (1-18:1, 2-18:1) + myo-inositol => 2 H+ + CMP + 1-phosphatidyl-1D-myo-inositol (1-18:1, 2-18:1)  (erm)
   Genes: Q59RA2
   Evidence: PMID 22345606
   Note: model.S(1281,1153) curated (PR #222)

16. phosphatidylinositol 4-kinase (1-16:0, 2-16:1), vacuolar membrane, EC 2.7.1.67
   H+ + 1-phosphatidyl-1D-myo-inositol (1-16:0, 2-16:1) + ATP => ADP + 1-phosphatidyl-1D-myo-inositol 4-phosphate (1-16:0, 2-16:1)  (vm)
   Genes: Q5AA37
   Evidence: PMID 22345606
   Note: model.S(1658,1512) curated (PR #222)

17. phosphatidylinositol 4-kinase (1-16:1, 2-16:1), vacuolar membrane, EC 2.7.1.67
   H+ + ATP + 1-phosphatidyl-1D-myo-inositol (1-16:1, 2-16:1) => ADP + 1-phosphatidyl-1D-myo-inositol 4-phosphate (1-16:1, 2-16:1)  (vm)
   Genes: Q5AA37
   Evidence: PMID 22345606
   Note: model.S(1658,1513) curated (PR #222)

18. phosphatidylinositol 4-kinase (1-18:0, 2-16:1), vacuolar membrane, EC 2.7.1.67
   H+ + ATP + 1-phosphatidyl-1D-myo-inositol (1-18:0, 2-16:1) => ADP + 1-phosphatidyl-1D-myo-inositol 4-phosphate (1-18:0, 2-16:1)  (vm)
   Genes: Q5AA37
   Evidence: PMID 22345606
   Note: model.S(1658,1514) curated (PR #222)

19. phosphatidylinositol 4-kinase (1-18:1, 2-16:1), vacuolar membrane, EC 2.7.1.67
   H+ + ATP + 1-phosphatidyl-1D-myo-inositol (1-18:1, 2-16:1) => ADP + 1-phosphatidyl-1D-myo-inositol 4-phosphate (1-18:1, 2-16:1)  (vm)
   Genes: Q5AA37
   Evidence: PMID 22345606
   Note: model.S(1658,1515) curated (PR #222)

20. phosphatidylinositol 4-kinase (1-16:0, 2-18:1), vacuolar membrane, EC 2.7.1.67
   H+ + ATP + 1-phosphatidyl-1D-myo-inositol (1-16:0, 2-18:1) => ADP + 1-phosphatidyl-1D-myo-inositol 4-phosphate (1-16:0, 2-18:1)  (vm)
   Genes: Q5AA37
   Evidence: PMID 22345606
   Note: model.S(1658,1516) curated (PR #222)

21. phosphatidylinositol 4-kinase (1-16:1, 2-18:1), vacuolar membrane, EC 2.7.1.67
   H+ + ATP + 1-phosphatidyl-1D-myo-inositol (1-16:1, 2-18:1) => ADP + 1-phosphatidyl-1D-myo-inositol 4-phosphate (1-16:1, 2-18:1)  (vm)
   Genes: Q5AA37
   Evidence: PMID 22345606
   Note: model.S(1658,1517) curated (PR #222)

22. phosphatidylinositol 4-kinase (1-18:0, 2-18:1), vacuolar membrane, EC 2.7.1.67
   H+ + ATP + 1-phosphatidyl-1D-myo-inositol (1-18:0, 2-18:1) => ADP + 1-phosphatidyl-1D-myo-inositol 4-phosphate (1-18:0, 2-18:1)  (vm)
   Genes: Q5AA37
   Evidence: PMID 22345606
   Note: model.S(1658,1518) curated (PR #222)

23. phosphatidylinositol 4-kinase (1-18:1, 2-18:1), vacuolar membrane, EC 2.7.1.67
   H+ + ATP + 1-phosphatidyl-1D-myo-inositol (1-18:1, 2-18:1) => ADP + 1-phosphatidyl-1D-myo-inositol 4-phosphate (1-18:1, 2-18:1)  (vm)
   Genes: Q5AA37
   Evidence: PMID 22345606
   Note: model.S(1658,1519) curated (PR #222)

24. phosphatidylinositol 4-kinase (1-16:0, 2-16:1), nucleus, EC 2.7.1.67
   ATP + H+ + 1-phosphatidyl-1D-myo-inositol (1-16:0, 2-16:1) => ADP + 1-phosphatidyl-1D-myo-inositol 4-phosphate (1-16:0, 2-16:1)  (nucleus)
   Genes: Q9UW24
   Evidence: PMID 22345606
   Note: model.S(607,1528) curated (PR #222)

25. phosphatidylinositol 4-kinase (1-16:1, 2-16:1), nucleus, EC 2.7.1.67
   ATP + H+ + 1-phosphatidyl-1D-myo-inositol (1-16:1, 2-16:1) => ADP + 1-phosphatidyl-1D-myo-inositol 4-phosphate (1-16:1, 2-16:1)  (nucleus)
   Genes: Q9UW24
   Evidence: PMID 22345606
   Note: model.S(607,1529) curated (PR #222)

26. phosphatidylinositol 4-kinase (1-18:0, 2-16:1), nucleus, EC 2.7.1.67
   ATP + H+ + 1-phosphatidyl-1D-myo-inositol (1-18:0, 2-16:1) => ADP + 1-phosphatidyl-1D-myo-inositol 4-phosphate (1-18:0, 2-16:1)  (nucleus)
   Genes: Q9UW24
   Evidence: PMID 22345606
   Note: model.S(607,1530) curated (PR #222)

27. phosphatidylinositol 4-kinase (1-18:1, 2-16:1), nucleus, EC 2.7.1.67
   ATP + H+ + 1-phosphatidyl-1D-myo-inositol (1-18:1, 2-16:1) => ADP + 1-phosphatidyl-1D-myo-inositol 4-phosphate (1-18:1, 2-16:1)  (nucleus)
   Genes: Q9UW24
   Evidence: PMID 22345606
   Note: model.S(607,1531) curated (PR #222)

28. phosphatidylinositol 4-kinase (1-16:0, 2-18:1), nucleus, EC 2.7.1.67
   ATP + H+ + 1-phosphatidyl-1D-myo-inositol (1-16:0, 2-18:1) => ADP + 1-phosphatidyl-1D-myo-inositol 4-phosphate (1-16:0, 2-18:1)  (nucleus)
   Genes: Q9UW24
   Evidence: PMID 22345606
   Note: model.S(607,1532) curated (PR #222)

29. phosphatidylinositol 4-kinase (1-16:1, 2-18:1), nucleus, EC 2.7.1.67
   ATP + H+ + 1-phosphatidyl-1D-myo-inositol (1-16:1, 2-18:1) => ADP + 1-phosphatidyl-1D-myo-inositol 4-phosphate (1-16:1, 2-18:1)  (nucleus)
   Genes: Q9UW24
   Evidence: PMID 22345606
   Note: model.S(607,1533) curated (PR #222)

30. phosphatidylinositol 4-kinase (1-18:0, 2-18:1), nucleus, EC 2.7.1.67
   ATP + H+ + 1-phosphatidyl-1D-myo-inositol (1-18:0, 2-18:1) => ADP + 1-phosphatidyl-1D-myo-inositol 4-phosphate (1-18:0, 2-18:1)  (nucleus)
   Genes: Q9UW24
   Evidence: PMID 22345606
   Note: model.S(607,1534) curated (PR #222)

31. phosphatidylinositol 4-kinase (1-18:1, 2-18:1), nucleus, EC 2.7.1.67
   ATP + H+ + 1-phosphatidyl-1D-myo-inositol (1-18:1, 2-18:1) => ADP + 1-phosphatidyl-1D-myo-inositol 4-phosphate (1-18:1, 2-18:1)  (nucleus)
   Genes: Q9UW24
   Evidence: PMID 22345606
   Note: model.S(607,1535) curated (PR #222)

32. PI 4,5-P2 phospholipase C (1-16:0, 2-16:1), cytoplasm, EC 3.1.4.11
   H2O + 1-phosphatidyl-1D-myo-inositol 4,5-bisphosphate (1-16:0, 2-16:1) => 6 H+ + diglyceride (1-16:0, 2-16:1) + 1D-myo-inositol 1,4,5-trisphosphate  (cytosol)
   Genes: A0A1D8PRE4
   Evidence: PMID 17382260
   Note: model.S(601,1756) curated (PR #222)

33. PI 4,5-P2 phospholipase C (1-16:1, 2-16:1), cytoplasm, EC 3.1.4.11
   H2O + 1-phosphatidyl-1D-myo-inositol 4,5-bisphosphate (1-16:1, 2-16:1) => 6 H+ + 1D-myo-inositol 1,4,5-trisphosphate + diglyceride (1-16:1, 2-16:1)  (cytosol)
   Genes: A0A1D8PRE4
   Evidence: PMID 17382260
   Note: model.S(601,1757) curated (PR #222)

34. PI 4,5-P2 phospholipase C (1-18:0, 2-16:1), cytoplasm, EC 3.1.4.11
   H2O + 1-phosphatidyl-1D-myo-inositol 4,5-bisphosphate (1-18:0, 2-16:1) => 6 H+ + 1D-myo-inositol 1,4,5-trisphosphate + diglyceride (1-18:0, 2-16:1)  (cytosol)
   Genes: A0A1D8PRE4
   Evidence: PMID 17382260
   Note: model.S(601,1758) curated (PR #222)

35. PI 4,5-P2 phospholipase C (1-18:1, 2-16:1), cytoplasm, EC 3.1.4.11
   H2O + 1-phosphatidyl-1D-myo-inositol 4,5-bisphosphate (1-18:1, 2-16:1) => 6 H+ + 1D-myo-inositol 1,4,5-trisphosphate + diglyceride (1-18:1, 2-16:1)  (cytosol)
   Genes: A0A1D8PRE4
   Evidence: PMID 17382260
   Note: model.S(601,1759) curated (PR #222)

36. PI 4,5-P2 phospholipase C (1-16:0, 2-18:1), cytoplasm, EC 3.1.4.11
   H2O + 1-phosphatidyl-1D-myo-inositol 4,5-bisphosphate (1-16:0, 2-18:1) => 6 H+ + 1D-myo-inositol 1,4,5-trisphosphate + diglyceride (1-16:0, 2-18:1)  (cytosol)
   Genes: A0A1D8PRE4
   Evidence: PMID 17382260
   Note: model.S(601,1760) curated (PR #222)

37. PI 4,5-P2 phospholipase C (1-16:1, 2-18:1), cytoplasm, EC 3.1.4.11
   H2O + 1-phosphatidyl-1D-myo-inositol 4,5-bisphosphate (1-16:1, 2-18:1) => 6 H+ + 1D-myo-inositol 1,4,5-trisphosphate + diglyceride (1-16:1, 2-18:1)  (cytosol)
   Genes: A0A1D8PRE4
   Evidence: PMID 17382260
   Note: model.S(601,1761) curated (PR #222)

38. PI 4,5-P2 phospholipase C (1-18:0, 2-18:1), cytoplasm, EC 3.1.4.11
   H2O + 1-phosphatidyl-1D-myo-inositol 4,5-bisphosphate (1-18:0, 2-18:1) => 6 H+ + 1D-myo-inositol 1,4,5-trisphosphate + diglyceride (1-18:0, 2-18:1)  (cytosol)
   Genes: A0A1D8PRE4
   Evidence: PMID 17382260
   Note: model.S(601,1762) curated (PR #222)

39. PI 4,5-P2 phospholipase C (1-18:1, 2-18:1), cytoplasm, EC 3.1.4.11
   H2O + 1-phosphatidyl-1D-myo-inositol 4,5-bisphosphate (1-18:1, 2-18:1) => 6 H+ + 1D-myo-inositol 1,4,5-trisphosphate + diglyceride (1-18:1, 2-18:1)  (cytosol)
   Genes: A0A1D8PRE4
   Evidence: PMID 17382260
   Note: model.S(601,1763) curated (PR #222)

40. PI 4,5-P2 phospholipase C (1-16:0, 2-16:1), nucleus, EC 3.1.4.11
   H2O + 1-phosphatidyl-1D-myo-inositol 4,5-bisphosphate (1-16:0, 2-16:1) => 1D-myo-inositol 1,4,5-trisphosphate + 6 H+ + diglyceride (1-16:0, 2-16:1)  (nucleus)
   Genes: A0A1D8PRE4
   Evidence: PMID 17382260
   Note: model.S(607,1764) curated (PR #222)

41. inositol-1,4,5-triphosphate 6-kinase, nucleus, EC 2.7.1.151
   1D-myo-inositol 1,4,5-trisphosphate + ATP => 1D-myo-inositol 1,4,5,6-tetrakisphosphate + ADP + H+  (nucleus)
   Genes: Q59YE9
   Evidence: PMID 11956213
   Note: model.S(607,459) curated (PR #222)

42. inositol-1,4,5,6- tetrakisphosphate 3-kinase, nucleus, EC 2.7.1.151
   1D-myo-inositol 1,4,5,6-tetrakisphosphate + ATP => ADP + H+ + myo-inositol 1,3,4,5,6-pentakisphosphate  (nucleus)
   Genes: Q59YE9
   Evidence: PMID 11956213
   Note: model.S(607,458) curated (PR #222)

43. inositol-1,3,4,5,6-pentakisphosphate 2-kinase, EC 2.7.1.158
   ATP + myo-inositol 1,3,4,5,6-pentakisphosphate => ADP + H+ + myo-inositol hexakisphosphate  (nucleus)
   Genes: Q59KN8
   Evidence: PMID 10960485
   Note: model.S(607,456) curated (PR #222)

44. inositol-1,4,5-trisphosphate 3-kinase, nucleus, EC 2.7.1.151
   1D-myo-inositol 1,4,5-trisphosphate + ATP => 1D-myo-inositol 1,3,4,5-tetrakisphosphate + ADP + H+  (nucleus)
   Genes: Q59YE9
   Evidence: PMID 11956213
   Note: model.S(607,460) curated (PR #222)

45. inositol-1,3,4,5-triphosphate 6-kinase, nucleus, EC 2.7.1.151
   1D-myo-inositol 1,3,4,5-tetrakisphosphate + ATP => ADP + H+ + myo-inositol 1,3,4,5,6-pentakisphosphate  (nucleus)
   Genes: Q59YE9
   Evidence: PMID 11956213
   Note: model.S(607,457) curated (PR #222)

46. PI 4,5-P2 phospholipase C (1-16:1, 2-16:1), nucleus, EC 3.1.4.11
   H2O + 1-phosphatidyl-1D-myo-inositol 4,5-bisphosphate (1-16:1, 2-16:1) => 1D-myo-inositol 1,4,5-trisphosphate + 6 H+ + diglyceride (1-16:1, 2-16:1)  (nucleus)
   Genes: A0A1D8PRE4
   Evidence: PMID 17382260
   Note: model.S(607,1765) curated (PR #222)

47. PI 4,5-P2 phospholipase C (1-18:0, 2-16:1), nucleus, EC 3.1.4.11
   H2O + 1-phosphatidyl-1D-myo-inositol 4,5-bisphosphate (1-18:0, 2-16:1) => 1D-myo-inositol 1,4,5-trisphosphate + 6 H+ + diglyceride (1-18:0, 2-16:1)  (nucleus)
   Genes: A0A1D8PRE4
   Evidence: PMID 17382260
   Note: model.S(607,1766) curated (PR #222)

48. PI 4,5-P2 phospholipase C (1-18:1, 2-16:1), nucleus, EC 3.1.4.11
   H2O + 1-phosphatidyl-1D-myo-inositol 4,5-bisphosphate (1-18:1, 2-16:1) => 1D-myo-inositol 1,4,5-trisphosphate + 6 H+ + diglyceride (1-18:1, 2-16:1)  (nucleus)
   Genes: A0A1D8PRE4
   Evidence: PMID 17382260
   Note: model.S(607,1767) curated (PR #222)

49. PI 4,5-P2 phospholipase C (1-16:0, 2-18:1), nucleus, EC 3.1.4.11
   H2O + 1-phosphatidyl-1D-myo-inositol 4,5-bisphosphate (1-16:0, 2-18:1) => 1D-myo-inositol 1,4,5-trisphosphate + 6 H+ + diglyceride (1-16:0, 2-18:1)  (nucleus)
   Genes: A0A1D8PRE4
   Evidence: PMID 17382260
   Note: model.S(607,1768) curated (PR #222)

50. PI 4,5-P2 phospholipase C (1-16:1, 2-18:1), nucleus, EC 3.1.4.11
   H2O + 1-phosphatidyl-1D-myo-inositol 4,5-bisphosphate (1-16:1, 2-18:1) => 1D-myo-inositol 1,4,5-trisphosphate + 6 H+ + diglyceride (1-16:1, 2-18:1)  (nucleus)
   Genes: A0A1D8PRE4
   Evidence: PMID 17382260
   Note: model.S(607,1769) curated (PR #222)

51. PI 4,5-P2 phospholipase C (1-18:0, 2-18:1), nucleus, EC 3.1.4.11
   H2O + 1-phosphatidyl-1D-myo-inositol 4,5-bisphosphate (1-18:0, 2-18:1) => 1D-myo-inositol 1,4,5-trisphosphate + 6 H+ + diglyceride (1-18:0, 2-18:1)  (nucleus)
   Genes: A0A1D8PRE4
   Evidence: PMID 17382260
   Note: model.S(607,1770) curated (PR #222)

52. PI 4,5-P2 phospholipase C (1-18:1, 2-18:1), nucleus, EC 3.1.4.11
   H2O + 1-phosphatidyl-1D-myo-inositol 4,5-bisphosphate (1-18:1, 2-18:1) => 1D-myo-inositol 1,4,5-trisphosphate + 6 H+ + diglyceride (1-18:1, 2-18:1)  (nucleus)
   Genes: A0A1D8PRE4
   Evidence: PMID 17382260
   Note: model.S(607,1771) curated (PR #222)

53. PI 3-P phosphatase (1-16:0, 2-16:1), ER membrane, EC 3.1.3.-
   H2O + 1-phosphatidyl-1D-myo-inositol 3-phosphate (1-16:0, 2-16:1) => 2 H+ + phosphate + 1-phosphatidyl-1D-myo-inositol (1-16:0, 2-16:1)  (erm)
   Genes: A0A1D8PEV5
   Evidence: PMID 22345606
   Note: model.S(1281,1802) curated (PR #222)

54. PI 3-P phosphatase (1-16:1, 2-16:1), ER membrane, EC 3.1.3.-
   H2O + 1-phosphatidyl-1D-myo-inositol 3-phosphate (1-16:1, 2-16:1) => 2 H+ + phosphate + 1-phosphatidyl-1D-myo-inositol (1-16:1, 2-16:1)  (erm)
   Genes: A0A1D8PEV5
   Evidence: PMID 22345606
   Note: model.S(1281,1803) curated (PR #222)

55. PI 3-P phosphatase (1-18:0, 2-16:1), ER membrane, EC 3.1.3.-
   H2O + 1-phosphatidyl-1D-myo-inositol 3-phosphate (1-18:0, 2-16:1) => 2 H+ + phosphate + 1-phosphatidyl-1D-myo-inositol (1-18:0, 2-16:1)  (erm)
   Genes: A0A1D8PEV5
   Evidence: PMID 22345606
   Note: model.S(1281,1804) curated (PR #222)

56. PI 3-P phosphatase (1-18:1, 2-16:1), ER membrane, EC 3.1.3.-
   H2O + 1-phosphatidyl-1D-myo-inositol 3-phosphate (1-18:1, 2-16:1) => 2 H+ + phosphate + 1-phosphatidyl-1D-myo-inositol (1-18:1, 2-16:1)  (erm)
   Genes: A0A1D8PEV5
   Evidence: PMID 22345606
   Note: model.S(1281,1805) curated (PR #222)

57. PI 3-P phosphatase (1-16:0, 2-18:1), ER membrane, EC 3.1.3.-
   H2O + 1-phosphatidyl-1D-myo-inositol 3-phosphate (1-16:0, 2-18:1) => 2 H+ + phosphate + 1-phosphatidyl-1D-myo-inositol (1-16:0, 2-18:1)  (erm)
   Genes: A0A1D8PEV5
   Evidence: PMID 22345606
   Note: model.S(1281,1806) curated (PR #222)

58. PI 3-P phosphatase (1-16:1, 2-18:1), ER membrane, EC 3.1.3.-
   H2O + 1-phosphatidyl-1D-myo-inositol 3-phosphate (1-16:1, 2-18:1) => 2 H+ + phosphate + 1-phosphatidyl-1D-myo-inositol (1-16:1, 2-18:1)  (erm)
   Genes: A0A1D8PEV5
   Evidence: PMID 22345606
   Note: model.S(1281,1807) curated (PR #222)

59. PI 3-P phosphatase (1-18:0, 2-18:1), ER membrane, EC 3.1.3.-
   H2O + 1-phosphatidyl-1D-myo-inositol 3-phosphate (1-18:0, 2-18:1) => 2 H+ + phosphate + 1-phosphatidyl-1D-myo-inositol (1-18:0, 2-18:1)  (erm)
   Genes: A0A1D8PEV5
   Evidence: PMID 22345606
   Note: model.S(1281,1808) curated (PR #222)

60. PI 3-P phosphatase (1-18:1, 2-18:1), ER membrane, EC 3.1.3.-
   H2O + 1-phosphatidyl-1D-myo-inositol 3-phosphate (1-18:1, 2-18:1) => 2 H+ + phosphate + 1-phosphatidyl-1D-myo-inositol (1-18:1, 2-18:1)  (erm)
   Genes: A0A1D8PEV5
   Evidence: PMID 22345606
   Note: model.S(1281,1809) curated (PR #222)

61. PI 3-P phosphatase (1-16:0, 2-16:1), Golgi membrane, EC 3.1.3.-
   H2O + 1-phosphatidyl-1D-myo-inositol 3-phosphate (1-16:0, 2-16:1) => phosphate + 2 H+ + 1-phosphatidyl-1D-myo-inositol (1-16:0, 2-16:1)  (gm)
   Genes: A0A1D8PEV5
   Evidence: PMID 22345606
   Note: model.S(1640,1810) curated (PR #222)

62. phosphatidylinositol 4-kinase (1-16:0, 2-16:1), Golgi membrane, EC 2.7.1.67
   H+ + 1-phosphatidyl-1D-myo-inositol (1-16:0, 2-16:1) + ATP => ADP + 1-phosphatidyl-1D-myo-inositol 4-phosphate (1-16:0, 2-16:1)  (gm)
   Genes: A0A1D8PEF8 and Q9UW24
   Evidence: PMID 22345606
   Note: model.S(1640,1520) curated (PR #222)

63. PI 4-P phosphatase (1-16:0, 2-16:1), Golgi membrane, EC 3.1.3.-
   H2O + 1-phosphatidyl-1D-myo-inositol 4-phosphate (1-16:0, 2-16:1) => phosphate + 2 H+ + 1-phosphatidyl-1D-myo-inositol (1-16:0, 2-16:1)  (gm)
   Genes: A0A1D8PEV5
   Evidence: PMID 22345606
   Note: model.S(1640,1842) curated (PR #222)

64. PI 3-P phosphatase (1-16:1, 2-16:1), Golgi membrane, EC 3.1.3.-
   H2O + 1-phosphatidyl-1D-myo-inositol 3-phosphate (1-16:1, 2-16:1) => phosphate + 2 H+ + 1-phosphatidyl-1D-myo-inositol (1-16:1, 2-16:1)  (gm)
   Genes: A0A1D8PEV5
   Evidence: PMID 22345606
   Note: model.S(1640,1811) curated (PR #222)

65. phosphatidylinositol 4-kinase (1-16:1, 2-16:1), Golgi membrane, EC 2.7.1.67
   H+ + ATP + 1-phosphatidyl-1D-myo-inositol (1-16:1, 2-16:1) => ADP + 1-phosphatidyl-1D-myo-inositol 4-phosphate (1-16:1, 2-16:1)  (gm)
   Genes: A0A1D8PEF8 and Q9UW24
   Evidence: PMID 22345606
   Note: model.S(1640,1521) curated (PR #222)

66. PI 4-P phosphatase (1-16:1, 2-16:1), Golgi membrane, EC 3.1.3.-
   H2O + 1-phosphatidyl-1D-myo-inositol 4-phosphate (1-16:1, 2-16:1) => phosphate + 2 H+ + 1-phosphatidyl-1D-myo-inositol (1-16:1, 2-16:1)  (gm)
   Genes: A0A1D8PEV5
   Evidence: PMID 22345606
   Note: model.S(1640,1843) curated (PR #222)

67. PI 3-P phosphatase (1-18:0, 2-16:1), Golgi membrane, EC 3.1.3.-
   H2O + 1-phosphatidyl-1D-myo-inositol 3-phosphate (1-18:0, 2-16:1) => phosphate + 2 H+ + 1-phosphatidyl-1D-myo-inositol (1-18:0, 2-16:1)  (gm)
   Genes: A0A1D8PEV5
   Evidence: PMID 22345606
   Note: model.S(1640,1812) curated (PR #222)

68. phosphatidylinositol 4-kinase (1-18:0, 2-16:1), Golgi membrane, EC 2.7.1.67
   H+ + ATP + 1-phosphatidyl-1D-myo-inositol (1-18:0, 2-16:1) => ADP + 1-phosphatidyl-1D-myo-inositol 4-phosphate (1-18:0, 2-16:1)  (gm)
   Genes: A0A1D8PEF8 and Q9UW24
   Evidence: PMID 22345606
   Note: model.S(1640,1522) curated (PR #222)

69. PI 4-P phosphatase (1-18:0, 2-16:1), Golgi membrane, EC 3.1.3.-
   H2O + 1-phosphatidyl-1D-myo-inositol 4-phosphate (1-18:0, 2-16:1) => phosphate + 2 H+ + 1-phosphatidyl-1D-myo-inositol (1-18:0, 2-16:1)  (gm)
   Genes: A0A1D8PEV5
   Evidence: PMID 22345606
   Note: model.S(1640,1844) curated (PR #222)

70. PI 3-P phosphatase (1-18:1, 2-16:1), Golgi membrane, EC 3.1.3.-
   H2O + 1-phosphatidyl-1D-myo-inositol 3-phosphate (1-18:1, 2-16:1) => phosphate + 2 H+ + 1-phosphatidyl-1D-myo-inositol (1-18:1, 2-16:1)  (gm)
   Genes: A0A1D8PEV5
   Evidence: PMID 22345606
   Note: model.S(1640,1813) curated (PR #222)

71. phosphatidylinositol 4-kinase (1-18:1, 2-16:1), Golgi membrane, EC 2.7.1.67
   H+ + ATP + 1-phosphatidyl-1D-myo-inositol (1-18:1, 2-16:1) => ADP + 1-phosphatidyl-1D-myo-inositol 4-phosphate (1-18:1, 2-16:1)  (gm)
   Genes: A0A1D8PEF8 and Q9UW24
   Evidence: PMID 22345606
   Note: model.S(1640,1523) curated (PR #222)

72. PI 4-P phosphatase (1-18:1, 2-16:1), Golgi membrane, EC 3.1.3.-
   H2O + 1-phosphatidyl-1D-myo-inositol 4-phosphate (1-18:1, 2-16:1) => phosphate + 2 H+ + 1-phosphatidyl-1D-myo-inositol (1-18:1, 2-16:1)  (gm)
   Genes: A0A1D8PEV5
   Evidence: PMID 22345606
   Note: model.S(1640,1845) curated (PR #222)

73. PI 3-P phosphatase (1-16:0, 2-18:1), Golgi membrane, EC 3.1.3.-
   H2O + 1-phosphatidyl-1D-myo-inositol 3-phosphate (1-16:0, 2-18:1) => phosphate + 2 H+ + 1-phosphatidyl-1D-myo-inositol (1-16:0, 2-18:1)  (gm)
   Genes: A0A1D8PEV5
   Evidence: PMID 22345606
   Note: model.S(1640,1814) curated (PR #222)

74. phosphatidylinositol 4-kinase (1-16:0, 2-18:1), Golgi membrane, EC 2.7.1.67
   H+ + ATP + 1-phosphatidyl-1D-myo-inositol (1-16:0, 2-18:1) => ADP + 1-phosphatidyl-1D-myo-inositol 4-phosphate (1-16:0, 2-18:1)  (gm)
   Genes: A0A1D8PEF8 and Q9UW24
   Evidence: PMID 22345606
   Note: model.S(1640,1524) curated (PR #222)

75. PI 4-P phosphatase (1-16:0, 2-18:1), Golgi membrane, EC 3.1.3.-
   H2O + 1-phosphatidyl-1D-myo-inositol 4-phosphate (1-16:0, 2-18:1) => phosphate + 2 H+ + 1-phosphatidyl-1D-myo-inositol (1-16:0, 2-18:1)  (gm)
   Genes: A0A1D8PEV5
   Evidence: PMID 22345606
   Note: model.S(1640,1846) curated (PR #222)

76. PI 3-P phosphatase (1-16:1, 2-18:1), Golgi membrane, EC 3.1.3.-
   H2O + 1-phosphatidyl-1D-myo-inositol 3-phosphate (1-16:1, 2-18:1) => phosphate + 2 H+ + 1-phosphatidyl-1D-myo-inositol (1-16:1, 2-18:1)  (gm)
   Genes: A0A1D8PEV5
   Evidence: PMID 22345606
   Note: model.S(1640,1815) curated (PR #222)

77. phosphatidylinositol 4-kinase (1-16:1, 2-18:1), Golgi membrane, EC 2.7.1.67
   H+ + ATP + 1-phosphatidyl-1D-myo-inositol (1-16:1, 2-18:1) => ADP + 1-phosphatidyl-1D-myo-inositol 4-phosphate (1-16:1, 2-18:1)  (gm)
   Genes: A0A1D8PEF8 and Q9UW24
   Evidence: PMID 22345606
   Note: model.S(1640,1525) curated (PR #222)

78. PI 4-P phosphatase (1-16:1, 2-18:1), Golgi membrane, EC 3.1.3.-
   H2O + 1-phosphatidyl-1D-myo-inositol 4-phosphate (1-16:1, 2-18:1) => phosphate + 2 H+ + 1-phosphatidyl-1D-myo-inositol (1-16:1, 2-18:1)  (gm)
   Genes: A0A1D8PEV5
   Evidence: PMID 22345606
   Note: model.S(1640,1847) curated (PR #222)

79. PI 3-P phosphatase (1-18:0, 2-18:1), Golgi membrane, EC 3.1.3.-
   H2O + 1-phosphatidyl-1D-myo-inositol 3-phosphate (1-18:0, 2-18:1) => phosphate + 2 H+ + 1-phosphatidyl-1D-myo-inositol (1-18:0, 2-18:1)  (gm)
   Genes: A0A1D8PEV5
   Evidence: PMID 22345606
   Note: model.S(1640,1816) curated (PR #222)

80. phosphatidylinositol 4-kinase (1-18:0, 2-18:1), Golgi membrane, EC 2.7.1.67
   H+ + ATP + 1-phosphatidyl-1D-myo-inositol (1-18:0, 2-18:1) => ADP + 1-phosphatidyl-1D-myo-inositol 4-phosphate (1-18:0, 2-18:1)  (gm)
   Genes: A0A1D8PEF8 and Q9UW24
   Evidence: PMID 22345606
   Note: model.S(1640,1526) curated (PR #222)

81. PI 4-P phosphatase (1-18:0, 2-18:1), Golgi membrane, EC 3.1.3.-
   H2O + 1-phosphatidyl-1D-myo-inositol 4-phosphate (1-18:0, 2-18:1) => phosphate + 2 H+ + 1-phosphatidyl-1D-myo-inositol (1-18:0, 2-18:1)  (gm)
   Genes: A0A1D8PEV5
   Evidence: PMID 22345606
   Note: model.S(1640,1848) curated (PR #222)

82. PI 3-P phosphatase (1-18:1, 2-18:1), Golgi membrane, EC 3.1.3.-
   H2O + 1-phosphatidyl-1D-myo-inositol 3-phosphate (1-18:1, 2-18:1) => phosphate + 2 H+ + 1-phosphatidyl-1D-myo-inositol (1-18:1, 2-18:1)  (gm)
   Genes: A0A1D8PEV5
   Evidence: PMID 22345606
   Note: model.S(1640,1817) curated (PR #222)

83. phosphatidylinositol 4-kinase (1-18:1, 2-18:1), Golgi membrane, EC 2.7.1.67
   H+ + ATP + 1-phosphatidyl-1D-myo-inositol (1-18:1, 2-18:1) => ADP + 1-phosphatidyl-1D-myo-inositol 4-phosphate (1-18:1, 2-18:1)  (gm)
   Genes: A0A1D8PEF8 and Q9UW24
   Evidence: PMID 22345606
   Note: model.S(1640,1527) curated (PR #222)

84. PI 4-P phosphatase (1-18:1, 2-18:1), Golgi membrane, EC 3.1.3.-
   H2O + 1-phosphatidyl-1D-myo-inositol 4-phosphate (1-18:1, 2-18:1) => phosphate + 2 H+ + 1-phosphatidyl-1D-myo-inositol (1-18:1, 2-18:1)  (gm)
   Genes: A0A1D8PEV5
   Evidence: PMID 22345606
   Note: model.S(1640,1849) curated (PR #222)

85. PI 3,5-P2 phosphatase (1-16:0, 2-16:1), cell envelope, EC 3.1.3.-, 3.1.3.36
   H2O + 1-phosphatidyl-1D-myo-inositol 3,5-bisphosphate (1-16:0, 2-16:1) => 2 H+ + 1-phosphatidyl-1D-myo-inositol 3-phosphate (1-16:0, 2-16:1) + phosphate  (ce)
   Genes: A0A1D8PQN8
   Evidence: PMID 22345606
   Note: model.S(600,1850) curated (PR #222)

86. PI 3-P phosphatase (1-16:0, 2-16:1), cell envelope, EC 3.1.3.-, 3.1.3.36
   H2O + 1-phosphatidyl-1D-myo-inositol 3-phosphate (1-16:0, 2-16:1) => 2 H+ + 1-phosphatidyl-1D-myo-inositol (1-16:0, 2-16:1) + phosphate  (ce)
   Genes: A0A1D8PQN8
   Evidence: PMID 22345606
   Note: model.S(600,1786) curated (PR #222)

87. phosphatidylinositol 4-kinase (1-16:0, 2-16:1), cell envelope, EC 2.7.1.67
   H+ + ATP + 1-phosphatidyl-1D-myo-inositol (1-16:0, 2-16:1) => ADP + 1-phosphatidyl-1D-myo-inositol 4-phosphate (1-16:0, 2-16:1)  (ce)
   Genes: Q5AA37
   Evidence: PMID 22345606
   Note: model.S(600,1504) curated (PR #222)

88. PI 4-P phosphatase (1-16:0, 2-16:1), cell envelope, EC 3.1.3.-, 3.1.3.36
   1-phosphatidyl-1D-myo-inositol 4-phosphate (1-16:0, 2-16:1) + H2O => 2 H+ + 1-phosphatidyl-1D-myo-inositol (1-16:0, 2-16:1) + phosphate  (ce)
   Genes: A0A1D8PQN8
   Evidence: PMID 22345606
   Note: model.S(600,1818) curated (PR #222)

89. PI 3,5-P2 phosphatase (1-16:1, 2-16:1), cell envelope, EC 3.1.3.-, 3.1.3.36
   H2O + 1-phosphatidyl-1D-myo-inositol 3,5-bisphosphate (1-16:1, 2-16:1) => 2 H+ + phosphate + 1-phosphatidyl-1D-myo-inositol 3-phosphate (1-16:1, 2-16:1)  (ce)
   Genes: A0A1D8PQN8
   Evidence: PMID 22345606
   Note: model.S(600,1851) curated (PR #222)

90. PI 3-P phosphatase (1-16:1, 2-16:1), cell envelope, EC 3.1.3.-, 3.1.3.36
   H2O + 1-phosphatidyl-1D-myo-inositol 3-phosphate (1-16:1, 2-16:1) => 2 H+ + 1-phosphatidyl-1D-myo-inositol (1-16:1, 2-16:1) + phosphate  (ce)
   Genes: A0A1D8PQN8
   Evidence: PMID 22345606
   Note: model.S(600,1787) curated (PR #222)

91. phosphatidylinositol 4-kinase (1-16:1, 2-16:1), cell envelope, EC 2.7.1.67
   H+ + ATP + 1-phosphatidyl-1D-myo-inositol (1-16:1, 2-16:1) => ADP + 1-phosphatidyl-1D-myo-inositol 4-phosphate (1-16:1, 2-16:1)  (ce)
   Genes: Q5AA37
   Evidence: PMID 22345606
   Note: model.S(600,1505) curated (PR #222)

92. PI 4-P phosphatase (1-16:1, 2-16:1), cell envelope, EC 3.1.3.-, 3.1.3.36
   1-phosphatidyl-1D-myo-inositol 4-phosphate (1-16:1, 2-16:1) + H2O => 2 H+ + 1-phosphatidyl-1D-myo-inositol (1-16:1, 2-16:1) + phosphate  (ce)
   Genes: A0A1D8PQN8
   Evidence: PMID 22345606
   Note: model.S(600,1819) curated (PR #222)

93. PI 3,5-P2 phosphatase (1-18:0, 2-16:1), cell envelope, EC 3.1.3.-, 3.1.3.36
   H2O + 1-phosphatidyl-1D-myo-inositol 3,5-bisphosphate (1-18:0, 2-16:1) => 2 H+ + phosphate + 1-phosphatidyl-1D-myo-inositol 3-phosphate (1-18:0, 2-16:1)  (ce)
   Genes: A0A1D8PQN8
   Evidence: PMID 22345606
   Note: model.S(600,1852) curated (PR #222)

94. PI 3-P phosphatase (1-18:0, 2-16:1), cell envelope, EC 3.1.3.-, 3.1.3.36
   H2O + 1-phosphatidyl-1D-myo-inositol 3-phosphate (1-18:0, 2-16:1) => 2 H+ + 1-phosphatidyl-1D-myo-inositol (1-18:0, 2-16:1) + phosphate  (ce)
   Genes: A0A1D8PQN8
   Evidence: PMID 22345606
   Note: model.S(600,1788) curated (PR #222)

Subsystem: Inositol phosphate metabolism